L_lactis_NZ9000 (DriesClose/Validation-PaRMMoSaHN): methylglyoxal degradation V
Organism: an organism or community that the file does not name
4 reactions and 5 genes.

1. (S)-Lactate:ferricytochrome-c 2-oxidoreductase, EC 1.1.2.3
   2 Cytochrome c3+ + L-Lactate → 2 H+ + Pyruvate + 2 Cytochrome c2+  (cytosol)
   Genes: KDHFCO_09910

2. lactaldehyde:NADP+ oxidoreductase, EC 1.1.1.283
   NADP + Lactaldehyde ⇌ H+ + NADPH + 2-Oxopropanal  (cytosol)
   Genes: KDHFCO_01455 or KDHFCO_01865 or KDHFCO_06540 or KDHFCO_10675

3. (S)-Lactaldehyde:NADP+ oxidoreductase, EC 1.1.1.283
   H+ + NADPH + 2-Oxopropanal → NADP + L-Lactaldehyde  (cytosol)
   Genes: KDHFCO_01455 or KDHFCO_01865 or KDHFCO_06540 or KDHFCO_10675

4. lactaldehyde:NADP+ oxidoreductase, EC 1.1.1.283
   NADP + D-Lactaldehyde ⇌ H+ + NADPH + 2-Oxopropanal  (cytosol)
   Genes: KDHFCO_01455 or KDHFCO_01865 or KDHFCO_06540 or KDHFCO_10675

Genes: KDHFCO_09910, KDHFCO_01455, KDHFCO_01865, KDHFCO_06540, KDHFCO_10675